One subsystem of Path2Models BMID000000142050, a genome-scale metabolic model of Corynebacterium diphtheriae (strain 241): 1 reaction and 1 gene.
The model assigns no subsystems; reactions are grouped by the KEGG pathway of their KEGG reaction, so a group may be only a fragment of its pathway. Arrows are two-way because the pipeline did not curate directions.

- Dimethylallyl diphosphate + polynucleotide <-> diphosphate(3-) + tRNA containing 6-isopentenyladenosine in the intracellular. delta2-isopentenyl-diphosphate:tRNA isopentenyltransferase (EC 2.5.1.75, 2.5.1.8), encoded by CD241_1389. KEGG R01122.

Subsystem: Zeatin biosynthesis